Alanine, aspartate and glutamate metabolism in Clostridium tyrobutyricum UC7086
Subsystem of Clostridium_tyrobutyricum_UC7086_SEED_model (marcelo-nd/bacarena_DF), a genome-scale metabolic model of Clostridium tyrobutyricum UC7086. It holds 14 reactions and 24 genes.
The model file names no subsystems; reactions are grouped by the subsystem or pathway that their identifiers have in BiGG, VMH, KEGG or MetaCyc, so a group may be only a fragment of its pathway.

- H2O + O2 + L-Aspartate → NH3 + H2O2 + Oxaloacetate in the cytosol_0. L-Aspartic acid:oxygen oxidoreductase (deaminating) (EC 1.4.3.16, 1.4.3.2), encoded by fig|1212547.3.peg.2412.
- 2-Oxoglutarate + L-Aspartate ⇌ L-Glutamate + Oxaloacetate in the cytosol_0. L-Aspartate:2-oxoglutarate aminotransferase (EC 2.6.1.1), encoded by fig|1212547.3.peg.2329 or fig|1212547.3.peg.182 or fig|1212547.3.peg.2690 or fig|1212547.3.peg.700 or fig|1212547.3.peg.2401 or fig|1212547.3.peg.1003 or fig|1212547.3.peg.2219.
- L-Glutamine + D-fructose-6-phosphate ⇌ L-Glutamate + D-Glucosamine phosphate in the cytosol_0. L glutamine D fructose 6 phosphate isomerase deaminating (EC 2.6.1.16), encoded by fig|1212547.3.peg.2568.
- 2-Oxoglutarate + GABA ⇌ L-Glutamate + 4-Oxobutanoate in the cytosol_0. 4-Aminobutanoate:2-oxoglutarate aminotransferase (EC 2.6.1.19), encoded by fig|1212547.3.peg.2665.
- H2O + NADP + L-Glutamate ⇌ NADPH + NH3 + 2-Oxoglutarate + H+ in the cytosol_0. L-Glutamate:NADP+ oxidoreductase (deaminating) (EC 1.4.1.3, 1.4.1.4), encoded by fig|1212547.3.peg.2534.
- NADP + 2 L-Glutamate ⇌ NADPH + 2-Oxoglutarate + L-Glutamine + H+ in the cytosol_0. L-Glutamate:NADP+ oxidoreductase (transaminating) (EC 1.4.1.13), encoded by fig|1212547.3.peg.1397 and (fig|1212547.3.peg.1396 or fig|1212547.3.peg.142).
- H2O + ATP + L-Aspartate + L-Glutamine → PPi + AMP + L-Glutamate + 2 H+ + L-Asparagine in the cytosol_0. L-aspartate:L-glutamine amido-ligase (AMP-forming) (EC 6.3.5.4), encoded by fig|1212547.3.peg.1661 or fig|1212547.3.peg.1778.
- L-Glutamate + H+ → CO2 + GABA in the cytosol_0. L glutamate 1 carboxy lyase 4 aminobutanoate forming (EC 4.1.1.15), encoded by fig|1212547.3.peg.2488.
- H2O + L-Glutamine → NH3 + L-Glutamate in the cytosol_0. L-Glutamine amidohydrolase (EC 3.5.1.2, 3.5.1.38, 6.3.5.4), encoded by fig|1212547.3.peg.17.
- L-Alanine + Glyoxalate ⇌ Pyruvate + Glycine in the cytosol_0. L-Alanine:glyoxylate aminotransferase (EC 2.6.1.44), encoded by unknown gene and (fig|1212547.3.peg.1606 or fig|1212547.3.peg.2012).
- H2O + 2 ATP + CO2 + NH3 ⇌ 2 ADP + Phosphate + 3 H+ + Carbamoylphosphate in the cytosol_0. Carbon dioxide ammonia ligase ADP forming carbamate phosphorylating (EC 6.3.4.16, 6.3.4.16-), encoded by fig|1212547.3.peg.1362.
- ATP + L-Aspartate + Citrulline ⇌ PPi + AMP + 2 H+ + L-Argininosuccinate in the cytosol_0. L-Citrulline:L-aspartate ligase (AMP-forming) (EC 6.3.4.5), encoded by fig|1212547.3.peg.1116.
- L-Argininosuccinate ⇌ L-Arginine + Fumarate in the cytosol_0. 2 Nomega L argininosuccinate arginine lyase fumarate forming (EC 4.3.2.1), encoded by fig|1212547.3.peg.1117.
- L-Aspartate ⇌ NH3 + Fumarate in the cytosol_0. L-Aspartate ammonia-lyase (EC 3.5.1.38, 4.3.1.1), encoded by fig|1212547.3.peg.1213.

Genes: fig|1212547.3.peg.2412, fig|1212547.3.peg.1661, fig|1212547.3.peg.1778, fig|1212547.3.peg.1117, fig|1212547.3.peg.1606, fig|1212547.3.peg.2012, fig|1212547.3.peg.2568, fig|1212547.3.peg.2665, fig|1212547.3.peg.1362, fig|1212547.3.peg.17, fig|1212547.3.peg.2534, fig|1212547.3.peg.2329, fig|1212547.3.peg.182, fig|1212547.3.peg.2690, fig|1212547.3.peg.700, fig|1212547.3.peg.2401, fig|1212547.3.peg.1003, fig|1212547.3.peg.2219, fig|1212547.3.peg.2488, fig|1212547.3.peg.1116, fig|1212547.3.peg.1397, fig|1212547.3.peg.1396, fig|1212547.3.peg.142, fig|1212547.3.peg.1213